gapfilled_cpd02229_c0 (C-CoMP-STC/GEM-mit1002): D-Alanine metabolism
Organism: an organism or community that the file does not name
3 reactions and 3 genes.
The model file names no subsystems; reactions are grouped by the subsystem or pathway that their identifiers have in BiGG, VMH, KEGG or MetaCyc, so a group may be only a fragment of its pathway.

1. alanine racemase (rxn00283_c0), EC 5.1.1.1
   L-Alanine <=> D-Alanine  (cytosol)
   Genes: 527

2. D-Alanine:2-oxoglutarate aminotransferase (rxn00849_c0), EC 2.6.1.21
   2-Oxoglutarate + D-Alanine <=> Pyruvate + D-Glutamate  (cytosol)
   Genes: 2211

3. D-AlanineD-Alanine ligase (ADP-forming) (rxn00851_c0), EC 6.3.2.4
   ATP + 2 D-Alanine => ADP + Phosphate + H+ + Ala-Ala  (cytosol)
   Genes: 2920

Genes: 2211, 527, 2920